EMBL GEMs Anaerofustis stercorihominis DSM 17244: Reactions with no subsystem
Organism: Anaerofustis stercorihominis DSM 17244
18 reactions and 15 genes.

- NAD+ + 1-Propanol ⇌ H+ + NADH + Propanal in the cytosol. Alcohol dehydrogenase (propanol) (EC 1.1.1.202), no gene assigned.
- NADP+ + Butanol → Butanal + H+ + NADPH in the cytosol. Alcohol dehydrogenase (butanol) NADP depnedent (EC 1.1.1, 1.1.1.-, 1.1.1.1), encoded by ANASTE_RS01545 [WP_007049118_1] or ANASTE_RS09700 [WP_007050840_1].
- L-Glutamate + Mercaptopyruvate → 2-Oxoglutarate + L-Cysteine in the cytosol. Cysteine transaminase irreversible (EC 2.6.1.3), no gene assigned.
- 2 Reduced glutathione + S-Sulfo-L-cysteine ⇌ L-Cysteine + Oxidized glutathione + H+ + Sulfite in the cytosol. SCYSSL, no gene assigned.
- 0.000215957 10-Formyltetrahydrofolate + 0.497466 L-Alanine + 0.000215957 S-Adenosyl-L-methionine + 0.286451 L-Arginine + 0.233442 L-Asparagine + 0.233442 L-Aspartate + 52.4155 ATP + 0.00504062 Calcium + 0.00504062 Chloride + 0.000557809 CoA + 9.68419e-05 Co2+ + 0.129292 CTP + 0.000686609 Cu2+ + 0.0886878 L-Cysteine + 0.0253397 DATP + 0.0261638 DCTP + 0.0261638 DGTP + 0.0253397 DTTP + 0.000215957 FAD + 0.00650293 Fe2+ + 0.00756142 Fe3+ + 0.254849 L-Glutamine + 0.254849 L-Glutamate + 0.59329 Glycine + 0.208303 GTP + 47.0666 H2O + 0.0917461 L-Histidine + 0.281354 L-Isoleucine + 0.189029 Potassium + 0.436303 L-Leucine + 0.332324 L-Lysine + 0.148832 L-Methionine + 0.00840103 Magnesium + 0.000215957 5,10-Methylenetetrahydrofolate + 0.000669178 Mn2+ + 9.68419e-05 Menaquinol 8 + 0.00177318 NAD+ + 0.000432883 NADP+ + 0.179414 L-Phenylalanine + 0.214074 L-Proline + 0.000215957 Pyridoxal 5'-phosphate + 0.000215957 Riboflavin + 0.208977 L-Serine + 0.004201 Sulfate + 0.000215957 5,6,7,8-Tetrahydrofolate + 0.000215957 Thiamine diphosphate + 0.245675 L-Threonine + 0.0550478 L-Tryptophan + 0.133541 L-Tyrosine + 0.0968419 Undecaprenyl-diphospho-N-acetylmuramoyl-(N-acetylglucosamine)-L-ala-D-glu-meso-2,6-diaminopimeloyl-D-ala-D-ala + 0.139553 UTP + 0.409798 L-Valine + 0.000330231 Zinc → 52.2462 ADP + 52.2462 H+ + 52.242 Phosphate + 0.749462 Diphosphate in the cytosol. Biomass reaction, no gene assigned.
- L-Homocysteine + L-Serine → H2O + L Cystathionine in the cytosol. Cystathionine b synthase, no gene assigned.
- H2O + L Cystathionine → 2-Oxobutanoate + L-Cysteine + Ammonium in the cytosol. Cystathionine g lyase, no gene assigned.
- (S)-3-Hydroxydodecanoyl-CoA ⇌ H2O + Trans Dodec 2 enoyl CoA in the cytosol. 3 hydroxyacyl CoA dehydratase  3 hydroxydodecanoyl CoA, no gene assigned.
- Reduced FMN + NADP+ → FMN + H+ + NADPH in the cytosol. NAD(P)H-flavin oxidoreductase (EC 1.5.1.39), no gene assigned.
- Glutaredoxin (oxidized) + 2 Reduced glutathione → Glutaredoxin (reduced) + Oxidized glutathione in the cytosol. Glutaredoxin reductase (EC 1.8.4.2), encoded by ANASTE_RS09705 [WP_007050841_1].
- Acetoacetyl-CoA + H+ + NADH ⇌ NAD+ + S 3 Hydroxybutyryl CoA in the cytosol. 3 hydroxyacyl CoA dehydrogenase  acetoacetyl CoA, encoded by ANASTE_RS05530 [WP_007049990_1].
- S 3 Hydroxybutyryl CoA ⇌ Crotonoyl-CoA + H2O in the cytosol. 3 hydroxyacyl CoA dehydratase  3 hydroxybutanoyl CoA, no gene assigned.
- 5-Formamido-1-(5-phospho-D-ribosyl)imidazole-4-carboxamide → H2O + IMP in the cytosol. IMP cyclohydrolase (EC 3.5.4.10), encoded by purH [WP_007049910_1].
- (S)-2-Acetolactate + H+ + NADPH → (R)-2,3-Dihydroxy-3-methylbutanoate + NADP+ in the cytosol. Acetohydroxy acid isomeroreductase (EC 1.1.1.86), encoded by ilvC [WP_007049821_1].
- Nicotinate D-ribonucleotide + Diphosphate ⇌ H+ + Nicotinate + 5-Phospho-alpha-D-ribose 1-diphosphate in the cytosol. Nicotinate phosphoribosyltransferase, encoded by ANASTE_RS04850 [WP_007049853_1].
- H+ + NADH + O2 → Hydrogen peroxide + NAD+ in the cytosol. NADH oxidase (EC 1.6.3.3), encoded by WP_007048998.1 and ANASTE_RS01000 [WP_007048999_1].
- H+ + NADH + 2 NADP+ + Ferredoxin (reduced form 4:2) → NAD+ + 2 NADPH + Ferredoxin (oxidized form 4:2) in the cytosol. Ferredoxin : nadp reductase, encoded by gltA [WP_007050291_1].
- CoA + Pyruvate + Ferredoxin (oxidized form 4:2) ⇌ Acetyl-CoA + CO2 + H+ + Ferredoxin (reduced form 4:2) in the cytosol. Pyruvate synthase, encoded by nifJ [WP_007049027_1] or (ANASTE_RS04595 [WP_007049800_1] and ANASTE_RS04600 [WP_007049801_1] and porA [WP_007049802_1] and ANASTE_RS04610 [WP_007049803_1]).

Genes: ANASTE_RS01545, ANASTE_RS09700, gltA, ANASTE_RS09705, ANASTE_RS05530, purH, ilvC, ANASTE_RS04850, WP_007048998.1, ANASTE_RS01000, nifJ, ANASTE_RS04595, ANASTE_RS04600, porA, ANASTE_RS04610